Plant polysaccharide degradation in Shigella flexneri 2850 71
Subsystem of AGORA2 Shigella flexneri 2850 71, a genome-scale metabolic model of Shigella flexneri 2850 71, version 2.01. It holds 3 reactions and 1 gene.

reaction | equation | compartment | EC | gene rule | PMID
GALS3: a-galactosidase (melibiose) | H2O + Melibiose -> D-Galactose + D-glucose | cytosol | 3.2.1.22 | BE84_RS19960 | -
STYSGH: a-galactosidase (stachyose) | H2O + Stachyose <-> D-Galactose + Raffinose | cytosol | 3.2.1.22 | BE84_RS19960 | -
RAFGH: Raffinose galactohydrolase | H2O + Raffinose -> D-Galactose + Sucrose | cytosol | 3.2.1.22 | BE84_RS19960 | -